Pathway: Metabolic pathways - Bifidobacterium thermophilum (part 2 of 4)
KEGG pathway btp01100
Organism: Bifidobacterium thermophilum (Prokaryotes > Bacteria > Actinomycetota > Bifidobacterium)
Projected from a reference pathway through KEGG orthologs, so not all of it need apply to this organism.

## dTDP-L-Rha biosynthesis, Glc-1P => dTDP-L-Rha (module M00793, complete in this genome)
4) dTDP-4-dehydro-beta-L-rhamnose <=> dTDP-L-rhamnose. dTDP-L-rhamnose + NADP+ <=> dTDP-4-dehydro-beta-L-rhamnose + NADPH + H+ (R02777, EC 1.1.1.133). Catalysed by dTDP-4-dehydrorhamnose 3,5-epimerase/reductase: D805_0373.

## Serine biosynthesis, glycerate-3P => serine (module M00020, complete in this genome)
1) 3-Phospho-D-glycerate <=> 3-Phosphonooxypyruvate. 3-Phospho-D-glycerate + NAD+ <=> 3-Phosphonooxypyruvate + NADH + H+ (R01513, EC 1.1.1.95). Catalysed by D-3-phosphoglycerate dehydrogenase / 2-oxoglutarate reductase: D805_0602.
2) 3-Phosphonooxypyruvate <=> O-Phospho-L-serine. O-Phospho-L-serine + 2-Oxoglutarate <=> 3-Phosphonooxypyruvate + L-Glutamate (R04173, EC 2.6.1.52). Catalysed by phosphoserine aminotransferase: D805_1360.
3) O-Phospho-L-serine <=> L-Serine. O-Phospho-L-serine + H2O <=> L-Serine + Orthophosphate (R00582, EC 3.1.3.3). Catalysed by phosphoserine phosphatase: D805_1154.

## Proline biosynthesis, glutamate => proline (module M00015, complete in this genome)
1) L-Glutamate <=> L-Glutamyl 5-phosphate. ATP + L-Glutamate <=> ADP + L-Glutamyl 5-phosphate (R00239, EC 2.7.2.11). Catalysed by glutamate 5-kinase: D805_1530.
2) L-Glutamyl 5-phosphate <=> L-Glutamate 5-semialdehyde. L-Glutamate 5-semialdehyde + Orthophosphate + NADP+ <=> L-Glutamyl 5-phosphate + NADPH + H+ (R03313, EC 1.2.1.41). Catalysed by glutamate-5-semialdehyde dehydrogenase: proA (D805_1739).
3) L-Glutamate 5-semialdehyde <=> (S)-1-Pyrroline-5-carboxylate. L-Glutamate 5-semialdehyde <=> (S)-1-Pyrroline-5-carboxylate + H2O (R03314). Non-enzymatic.
4) (S)-1-Pyrroline-5-carboxylate <=> L-Proline. L-Proline + NADP+ <=> (S)-1-Pyrroline-5-carboxylate + NADPH + H+ (R01251, EC 1.5.1.2). Catalysed by pyrroline-5-carboxylate reductase: D805_0798, D805_0799.

## UDP-Glc biosynthesis, Glc => UDP-Glc (module M00549, complete in this genome)
1) alpha-D-Glucose <=> alpha-D-Glucose 6-phosphate. Polyphosphate + alpha-D-Glucose <=> Polyphosphate + alpha-D-Glucose 6-phosphate (R02189, EC 2.7.1.63). Catalysed by polyphosphate glucokinase: D805_1788.
2) alpha-D-Glucose 6-phosphate <=> D-Glucose 1-phosphate. D-Glucose 1-phosphate <=> alpha-D-Glucose 6-phosphate (R00959, EC 5.4.2.2). Catalysed by phosphoglucomutase: D805_1385.
3) D-Glucose 1-phosphate <=> UDP-glucose. UTP + D-Glucose 1-phosphate <=> Diphosphate + UDP-glucose (R00289, EC 2.7.7.9). Catalysed by UTP--glucose-1-phosphate uridylyltransferase: D805_1040.

## Arginine biosynthesis, ornithine => arginine (module M00844, complete in this genome)
1) Carbamoyl phosphate + L-Ornithine <=> L-Citrulline. Carbamoyl phosphate + L-Ornithine <=> Orthophosphate + L-Citrulline (R01398, EC 2.1.3.3). Catalysed by ornithine carbamoyltransferase: D805_1760.
2) L-Citrulline + L-Aspartate <=> N-(L-Arginino)succinate. ATP + L-Citrulline + L-Aspartate <=> AMP + Diphosphate + N-(L-Arginino)succinate (R01954, EC 6.3.4.5). Catalysed by argininosuccinate synthase: D805_1757.
3) N-(L-Arginino)succinate <=> L-Arginine + Fumarate. N-(L-Arginino)succinate <=> Fumarate + L-Arginine (R01086, EC 4.3.2.1). Catalysed by argininosuccinate lyase: D805_1756.

## Phosphate acetyltransferase-acetate kinase pathway, acetyl-CoA => acetate (module M00579, complete in this genome)
1) Acetyl-CoA <=> Acetyl phosphate. Acetyl-CoA + Orthophosphate <=> CoA + Acetyl phosphate (R00230, EC 2.3.1.8). Catalysed by phosphate acetyltransferase: D805_0896.
2) Acetyl phosphate <=> Acetate. ATP + Acetate <=> ADP + Acetyl phosphate (R00315, EC 2.7.2.1). Catalysed by acetate kinase: D805_0895.

## Glycogen degradation, glycogen => glucose-6P (module M00855, complete in this genome)
1) Starch <=> D-Glucose 1-phosphate. Starch + Orthophosphate <=> Amylose + D-Glucose 1-phosphate (R02111, EC 2.4.1.1). Catalysed by glycogen phosphorylase: D805_0047; 4-alpha-glucanotransferase: D805_1459, D805_1691; pullulanase: D805_0968, D805_1690.
2) D-Glucose 1-phosphate <=> D-Glucose 6-phosphate (R08639, EC 5.4.2.2). Catalysed by phosphoglucomutase: D805_1385.

## Tetrahydrofolate biosynthesis, GTP => THF (module M00126, partly present)
1) GTP <=> Formamidopyrimidine nucleoside triphosphate. GTP + H2O <=> Formamidopyrimidine nucleoside triphosphate (R00428, EC 3.5.4.16). Catalysed by GTP cyclohydrolase IA: folE (D805_1336).
2) Formamidopyrimidine nucleoside triphosphate <=> 2,5-Diaminopyrimidine nucleoside triphosphate. Formamidopyrimidine nucleoside triphosphate + H2O <=> 2,5-Diaminopyrimidine nucleoside triphosphate + Formate (R05046, EC 3.5.4.16). Catalysed by GTP cyclohydrolase IA: folE.
3) 2,5-Diaminopyrimidine nucleoside triphosphate <=> 2,5-Diamino-6-(5'-triphosphoryl-3',4'-trihydroxy-2'-oxopentyl)-amino-4-oxopyrimidine (R05048, EC 3.5.4.16). Catalysed by GTP cyclohydrolase IA: folE.
4) 2,5-Diamino-6-(5'-triphosphoryl-3',4'-trihydroxy-2'-oxopentyl)-amino-4-oxopyrimidine <=> 7,8-Dihydroneopterin 3'-triphosphate. 7,8-Dihydroneopterin 3'-triphosphate + H2O <=> 2,5-Diamino-6-(5'-triphosphoryl-3',4'-trihydroxy-2'-oxopentyl)-amino-4-oxopyrimidine (R04639, EC 3.5.4.16). Catalysed by GTP cyclohydrolase IA: folE.
5) 7,8-Dihydroneopterin 3'-triphosphate <=> Dihydroneopterin phosphate. Reaction R04638. No gene is listed for this step.
6) Dihydroneopterin phosphate <=> 7,8-Dihydroneopterin. Reaction R04621. No gene is listed for this step.
  Alternative to steps 5-6: 7,8-Dihydroneopterin 3'-triphosphate <=> 7,8-Dihydroneopterin. 7,8-Dihydroneopterin 3'-triphosphate + 3 H2O <=> 7,8-Dihydroneopterin + 3 Orthophosphate (R04620, EC 3.1.3.1). Catalysed by alkaline phosphatase: D805_1682.
7) 7,8-Dihydroneopterin <=> 6-(Hydroxymethyl)-7,8-dihydropterin. 7,8-Dihydroneopterin <=> Glycolaldehyde + 6-(Hydroxymethyl)-7,8-dihydropterin (R03504, EC 4.1.2.25). Catalysed by dihydroneopterin aldolase / 2-amino-4-hydroxy-6-hydroxymethyldihydropteridine diphosphokinase: D805_1334, D805_1337.
8) 6-(Hydroxymethyl)-7,8-dihydropterin <=> 6-Hydroxymethyl-7,8-dihydropterin diphosphate. ATP + 6-(Hydroxymethyl)-7,8-dihydropterin <=> AMP + 6-Hydroxymethyl-7,8-dihydropterin diphosphate (R03503, EC 2.7.6.3). Catalysed by dihydroneopterin aldolase / 2-amino-4-hydroxy-6-hydroxymethyldihydropteridine diphosphokinase: D805_1334, D805_1337.
9) From the product of step 7: 6-(Hydroxymethyl)-7,8-dihydropterin <=> Dihydropteroate. 6-(Hydroxymethyl)-7,8-dihydropterin + 4-Aminobenzoate <=> Dihydropteroate + H2O (R03066, EC 2.5.1.15). Catalysed by dihydropteroate synthase: D805_1335.
10) From the product of step 8: 6-Hydroxymethyl-7,8-dihydropterin diphosphate <=> Dihydropteroate. 6-Hydroxymethyl-7,8-dihydropterin diphosphate + 4-Aminobenzoate <=> Diphosphate + Dihydropteroate (R03067, EC 2.5.1.15). Catalysed by dihydropteroate synthase: D805_1335.
11) Dihydropteroate <=> Dihydrofolate. ATP + Dihydropteroate + L-Glutamate <=> ADP + Orthophosphate + Dihydrofolate (R02237, EC 6.3.2.12, 6.3.2.17). Catalysed by dihydrofolate synthase / folylpolyglutamate synthase: D805_0658.
12) Dihydrofolate <=> Tetrahydrofolate. Tetrahydrofolate + NAD+ <=> Dihydrofolate + NADH + H+ (R00936, EC 1.5.1.3). Catalysed by dihydrofolate reductase: D805_1353. Alternatively: Tetrahydrofolate + NADP+ <=> Dihydrofolate + NADPH + H+ (R00939, EC 1.5.1.3). Catalysed by dihydrofolate reductase: D805_1353.

## Citrate cycle (TCA cycle, Krebs cycle) (module M00009, partly present)
1) Acetyl-CoA + Oxaloacetate <=> Citrate. Reaction R00351 (D805_1275), as in step 1 of module M00010.
2) Citrate <=> Isocitrate. Reaction R01325 (D805_0711), as in step 2 of module M00010. Then: Reaction R01900 (D805_0711), as in step 2 of module M00010. Alternatively: Reaction R01324 (D805_0711), as in step 2 of module M00010.
3) Isocitrate <=> 2-Oxoglutarate. Reaction R01899 (D805_1006), as in step 3 of module M00010. Then: Reaction R00268 (D805_1006), as in step 3 of module M00010. Alternatively: Reaction R00267 (D805_1006), as in step 3 of module M00010.
4) 2-Oxoglutarate + Enzyme N6-(lipoyl)lysine => [Dihydrolipoyllysine-residue succinyltransferase] S-succinyldihydrolipoyllysine. Reaction R00621 then R03316 or R01700. No gene is listed for this step.
5) [Dihydrolipoyllysine-residue succinyltransferase] S-succinyldihydrolipoyllysine => Succinyl-CoA + Enzyme N6-(dihydrolipoyl)lysine. Reaction R02570. No gene is listed for this step.
6) Enzyme N6-(dihydrolipoyl)lysine <=> Enzyme N6-(lipoyl)lysine. Enzyme N6-(dihydrolipoyl)lysine + NAD+ <=> Enzyme N6-(lipoyl)lysine + NADH + H+ (R07618, EC 1.8.1.4). Catalysed by dihydrolipoyl dehydrogenase: D805_1779.
7) Succinyl-CoA <=> Succinate. ATP + Succinate + CoA <=> ADP + Orthophosphate + Succinyl-CoA (R00405, EC 6.2.1.5). Catalysed by succinyl-CoA synthetase alpha subunit: D805_1049; succinyl-CoA synthetase beta subunit: D805_1050.
8) Succinate <=> Fumarate. Quinone + Succinate <=> Hydroquinone + Fumarate (R02164, EC 1.3.5.1). Catalysed by succinate dehydrogenase flavoprotein subunit: D805_0781; succinate dehydrogenase iron-sulfur subunit: D805_0780.
9) Fumarate <=> (S)-Malate. Reaction R01082. No gene is listed for this step.
10) (S)-Malate <=> Oxaloacetate. Reaction R00342 or R00361. No gene is listed for this step.

## Reductive pentose phosphate cycle (Calvin cycle) (module M00165, partly present)
1) CO2 + D-Ribulose 1,5-bisphosphate <=> 3-Phospho-D-glycerate. Reaction R00024. No gene is listed for this step.
2) 3-Phospho-D-glycerate <=> 3-Phospho-D-glyceroyl phosphate. Reaction R01512 (pgk), as in step 3 of module M00002.
3) 3-Phospho-D-glyceroyl phosphate <=> D-Glyceraldehyde 3-phosphate. Reaction R01061 (D805_0669), as in step 2 of module M00002.
4) D-Glyceraldehyde 3-phosphate <=> Glycerone phosphate. Reaction R01015 (tpiA), as in step 1 of module M00002.
5) D-Glyceraldehyde 3-phosphate + Glycerone phosphate <=> D-Fructose 1,6-bisphosphate. D-Fructose 1,6-bisphosphate <=> Glycerone phosphate + D-Glyceraldehyde 3-phosphate (R01068, EC 4.1.2.13). Catalysed by fructose-bisphosphate aldolase, class II: D805_0098.
6) D-Fructose 1,6-bisphosphate <=> D-Fructose 6-phosphate. Reaction R00762. No gene is listed for this step.
7) D-Fructose 6-phosphate + D-Glyceraldehyde 3-phosphate <=> D-Erythrose 4-phosphate + D-Xylulose 5-phosphate. Reaction R01067 (D805_1069), as in step 8 of module M00004.
8) D-Erythrose 4-phosphate + Glycerone phosphate <=> Sedoheptulose 1,7-bisphosphate. Sedoheptulose 1,7-bisphosphate <=> Glycerone phosphate + D-Erythrose 4-phosphate (R01829, EC 4.1.2.13). Catalysed by fructose-bisphosphate aldolase, class II: D805_0098.
9) From the product of step 7: D-Erythrose 4-phosphate + D-Fructose 6-phosphate <=> Sedoheptulose 7-phosphate + D-Glyceraldehyde 3-phosphate. Reaction R08575 (D805_1070), as in step 7 of module M00004.
10) From the product of step 8: Sedoheptulose 1,7-bisphosphate <=> Sedoheptulose 7-phosphate. Reaction R01845. No gene is listed for this step.
11) Sedoheptulose 7-phosphate + D-Glyceraldehyde 3-phosphate <=> D-Ribose 5-phosphate + D-Xylulose 5-phosphate. Reaction R01641 (D805_1069), as in step 6 of module M00004.
12) D-Ribose 5-phosphate <=> D-Ribulose 5-phosphate. Reaction R01056 (D805_1411), as in step 5 of module M00004.
13) From the product of step 11: D-Xylulose 5-phosphate <=> D-Ribulose 5-phosphate. Reaction R01529 (D805_1024), as in step 4 of module M00004.
14) D-Ribulose 5-phosphate <=> D-Ribulose 1,5-bisphosphate. Reaction R01523. No gene is listed for this step.

## Histidine biosynthesis, PRPP => histidine (module M00026, partly present)
1) 5-Phospho-alpha-D-ribose 1-diphosphate <=> 1-(5-Phospho-D-ribosyl)-ATP. 1-(5-Phospho-D-ribosyl)-ATP + Diphosphate <=> ATP + 5-Phospho-alpha-D-ribose 1-diphosphate (R01071, EC 2.4.2.17). Catalysed by ATP phosphoribosyltransferase: hisG (D805_1026).
2) 1-(5-Phospho-D-ribosyl)-ATP <=> Phosphoribosyl-AMP. 1-(5-Phospho-D-ribosyl)-ATP + H2O <=> Phosphoribosyl-AMP + Diphosphate (R04035, EC 3.6.1.31). Catalysed by phosphoribosyl-ATP pyrophosphohydrolase: hisE (D805_1025).
3) Phosphoribosyl-AMP <=> 5-(5-Phospho-D-ribosylaminoformimino)-1-(5-phosphoribosyl)-imidazole-4-carboxamide. Phosphoribosyl-AMP + H2O <=> 5-(5-Phospho-D-ribosylaminoformimino)-1-(5-phosphoribosyl)-imidazole-4-carboxamide (R04037, EC 3.5.4.19). Catalysed by phosphoribosyl-AMP cyclohydrolase: hisI (D805_1018).
4) 5-(5-Phospho-D-ribosylaminoformimino)-1-(5-phosphoribosyl)-imidazole-4-carboxamide <=> N-(5'-Phospho-D-1'-ribulosylformimino)-5-amino-1-(5''-phospho-D-ribosyl)-4-imidazolecarboxamide (R04640, EC 5.3.1.16). Catalysed by phosphoribosyl isomerase A: D805_0590.
5) N-(5'-Phospho-D-1'-ribulosylformimino)-5-amino-1-(5''-phospho-D-ribosyl)-4-imidazolecarboxamide <=> D-erythro-1-(Imidazol-4-yl)glycerol 3-phosphate. N-(5'-Phospho-D-1'-ribulosylformimino)-5-amino-1-(5''-phospho-D-ribosyl)-4-imidazolecarboxamide + L-Glutamine <=> D-erythro-1-(Imidazol-4-yl)glycerol 3-phosphate + 1-(5'-Phosphoribosyl)-5-amino-4-imidazolecarboxamide + L-Glutamate (R04558, EC 4.3.2.10). Catalysed by imidazole glycerol-phosphate synthase subunit HisF: D805_1017; imidazole glycerol-phosphate synthase subunit HisH: hisH (D805_0589).
6) D-erythro-1-(Imidazol-4-yl)glycerol 3-phosphate <=> 3-(Imidazol-4-yl)-2-oxopropyl phosphate. D-erythro-1-(Imidazol-4-yl)glycerol 3-phosphate <=> 3-(Imidazol-4-yl)-2-oxopropyl phosphate + H2O (R03457, EC 4.2.1.19). Catalysed by imidazoleglycerol-phosphate dehydratase: hisB (D805_0587).
7) 3-(Imidazol-4-yl)-2-oxopropyl phosphate <=> L-Histidinol phosphate. L-Histidinol phosphate + 2-Oxoglutarate <=> 3-(Imidazol-4-yl)-2-oxopropyl phosphate + L-Glutamate (R03243, EC 2.6.1.9). Catalysed by histidinol-phosphate aminotransferase: D805_0586, D805_1470.
8) L-Histidinol phosphate <=> L-Histidinol. Reaction R03013. No gene is listed for this step.
9) L-Histidinol <=> L-Histidinal. L-Histidinol + NAD+ <=> L-Histidinal + NADH + H+ (R03012, EC 1.1.1.23). Catalysed by histidinol dehydrogenase: hisD (D805_0585).
10) L-Histidinal <=> L-Histidine. L-Histidinal + H2O + NAD+ <=> L-Histidine + NADH + H+ (R01163, EC 1.1.1.23). Catalysed by histidinol dehydrogenase: hisD.

## C5 isoprenoid biosynthesis, non-mevalonate pathway (module M00096, partly present)
1) D-Glyceraldehyde 3-phosphate + Pyruvate <=> 1-Deoxy-D-xylulose 5-phosphate. Pyruvate + D-Glyceraldehyde 3-phosphate <=> 1-Deoxy-D-xylulose 5-phosphate + CO2 (R05636, EC 2.2.1.7). Catalysed by 1-deoxy-D-xylulose-5-phosphate synthase: D805_1213.
2) 1-Deoxy-D-xylulose 5-phosphate <=> 2-C-Methyl-D-erythritol 4-phosphate. 2-C-Methyl-D-erythritol 4-phosphate + NADP+ <=> 1-Deoxy-D-xylulose 5-phosphate + NADPH + H+ (R05688, EC 1.1.1.267). Catalysed by 1-deoxy-D-xylulose-5-phosphate reductoisomerase: D805_0544.
3) 2-C-Methyl-D-erythritol 4-phosphate <=> 4-(Cytidine 5'-diphospho)-2-C-methyl-D-erythritol. 2-C-Methyl-D-erythritol 4-phosphate + CTP <=> 4-(Cytidine 5'-diphospho)-2-C-methyl-D-erythritol + Diphosphate (R05633, EC 2.7.7.60). Catalysed by 2-C-methyl-D-erythritol 4-phosphate cytidylyltransferase: D805_1502.
4) 4-(Cytidine 5'-diphospho)-2-C-methyl-D-erythritol <=> 2-Phospho-4-(cytidine 5'-diphospho)-2-C-methyl-D-erythritol. 4-(Cytidine 5'-diphospho)-2-C-methyl-D-erythritol + ATP <=> 2-Phospho-4-(cytidine 5'-diphospho)-2-C-methyl-D-erythritol + ADP (R05634, EC 2.7.1.148). Catalysed by 4-diphosphocytidyl-2-C-methyl-D-erythritol kinase: D805_1831.
5) 2-Phospho-4-(cytidine 5'-diphospho)-2-C-methyl-D-erythritol <=> 2-C-Methyl-D-erythritol 2,4-cyclodiphosphate. 2-Phospho-4-(cytidine 5'-diphospho)-2-C-methyl-D-erythritol <=> 2-C-Methyl-D-erythritol 2,4-cyclodiphosphate + CMP (R05637, EC 4.6.1.12). Catalysed by 2-C-methyl-D-erythritol 2,4-cyclodiphosphate synthase: ispF (D805_0871).
6) 2-C-Methyl-D-erythritol 2,4-cyclodiphosphate <=> 1-Hydroxy-2-methyl-2-butenyl 4-diphosphate. 2-C-Methyl-D-erythritol 2,4-cyclodiphosphate + 2 Reduced ferredoxin <=> 1-Hydroxy-2-methyl-2-butenyl 4-diphosphate + H2O + 2 Oxidized ferredoxin (R08689, EC 1.17.7.1). Catalysed by (E)-4-hydroxy-3-methylbut-2-enyl-diphosphate synthase: ispG (D805_0545). Alternatively: 1-Hydroxy-2-methyl-2-butenyl 4-diphosphate + H2O + Oxidized flavodoxin <=> 2-C-Methyl-D-erythritol 2,4-cyclodiphosphate + Reduced flavodoxin (R10859, EC 1.17.7.3). Catalysed by (E)-4-hydroxy-3-methylbut-2-enyl-diphosphate synthase: ispG.
7) 1-Hydroxy-2-methyl-2-butenyl 4-diphosphate <=> Isopentenyl diphosphate. 1-Hydroxy-2-methyl-2-butenyl 4-diphosphate + 2 Reduced ferredoxin + 2 H+ <=> Isopentenyl diphosphate + 2 Oxidized ferredoxin + H2O (R05884, EC 1.17.7.4). Catalysed by 4-hydroxy-3-methylbut-2-en-1-yl diphosphate reductase: ispH (D805_0667).
8) Isopentenyl diphosphate <=> Dimethylallyl diphosphate. Reaction R01123. No gene is listed for this step.

## Shikimate pathway, phosphoenolpyruvate + erythrose-4P => chorismate (module M00022, partly present)
1) Phosphoenolpyruvate + D-Erythrose 4-phosphate <=> 2-Dehydro-3-deoxy-D-arabino-heptonate 7-phosphate. Phosphoenolpyruvate + D-Erythrose 4-phosphate + H2O <=> 2-Dehydro-3-deoxy-D-arabino-heptonate 7-phosphate + Orthophosphate (R01826, EC 2.5.1.54). Catalysed by 3-deoxy-7-phosphoheptulonate synthase: D805_1495, D805_1496.
2) 2-Dehydro-3-deoxy-D-arabino-heptonate 7-phosphate <=> 3-Dehydroquinate. 2-Dehydro-3-deoxy-D-arabino-heptonate 7-phosphate <=> 3-Dehydroquinate + Orthophosphate (R03083, EC 4.2.3.4). Catalysed by shikimate kinase / 3-dehydroquinate synthase: D805_0966.
3) 3-Dehydroquinate <=> 3-Dehydroshikimate. 3-Dehydroquinate <=> 3-Dehydroshikimate + H2O (R03084, EC 4.2.1.10). Catalysed by 3-dehydroquinate dehydratase II: D805_0967.
4) 3-Dehydroshikimate <=> Shikimate. Reaction R02413. No gene is listed for this step.
5) Shikimate <=> Shikimate 3-phosphate. ATP + Shikimate <=> ADP + Shikimate 3-phosphate (R02412, EC 2.7.1.71). Catalysed by shikimate kinase / 3-dehydroquinate synthase: D805_0966.
6) Shikimate 3-phosphate <=> 5-O-(1-Carboxyvinyl)-3-phosphoshikimate. Phosphoenolpyruvate + Shikimate 3-phosphate <=> Orthophosphate + 5-O-(1-Carboxyvinyl)-3-phosphoshikimate (R03460, EC 2.5.1.19). Catalysed by 3-phosphoshikimate 1-carboxyvinyltransferase: D805_0894.
7) 5-O-(1-Carboxyvinyl)-3-phosphoshikimate <=> Chorismate. 5-O-(1-Carboxyvinyl)-3-phosphoshikimate <=> Chorismate + Orthophosphate (R01714, EC 4.2.3.5). Catalysed by chorismate synthase: D805_0965.

## Guanine ribonucleotide biosynthesis, IMP => GDP,GTP (module M00050, partly present)
1) IMP <=> Xanthosine 5'-phosphate. IMP + NAD+ + H2O <=> Xanthosine 5'-phosphate + NADH + H+ (R01130, EC 1.1.1.205). Catalysed by IMP dehydrogenase: D805_1007, D805_1294.
2) Xanthosine 5'-phosphate <=> GMP. ATP + Xanthosine 5'-phosphate + Ammonia <=> AMP + Diphosphate + GMP (R01230, EC 6.3.5.2). Catalysed by GMP synthase (glutamine-hydrolysing): guaA (D805_0901). Alternatively: ATP + Xanthosine 5'-phosphate + L-Glutamine + H2O <=> AMP + Diphosphate + GMP + L-Glutamate (R01231, EC 6.3.5.2). Catalysed by GMP synthase (glutamine-hydrolysing): guaA.
3) GMP <=> GDP. ATP + GMP <=> ADP + GDP (R00332, EC 2.7.4.8). Catalysed by guanylate kinase: gmk (D805_1164).
4) GDP <=> GTP. Reaction R00330. No gene is listed for this step.

## Deoxyribonucleotide biosynthesis, ADP/GDP/CDP/UDP => dATP/dGTP/dCTP/dUTP (module M00053, partly present)
1) ADP <=> dADP. dADP + Thioredoxin disulfide + H2O <=> Thioredoxin + ADP (R02017, EC 1.17.4.1). Catalysed by ribonucleoside-diphosphate reductase alpha chain: D805_0178; ribonucleoside-diphosphate reductase beta chain: nrdF (D805_0177).
2) dADP <=> dATP. Reaction R01137. No gene is listed for this step.
3) New starting compound: GDP <=> dGDP. dGDP + Thioredoxin disulfide + H2O <=> GDP + Thioredoxin (R02019, EC 1.17.4.1). Catalysed by ribonucleoside-diphosphate reductase alpha chain: D805_0178; ribonucleoside-diphosphate reductase beta chain: nrdF.
4) dGDP <=> dGTP. Reaction R01857. No gene is listed for this step.
5) New starting compound: CDP <=> dCDP. dCDP + Thioredoxin disulfide + H2O <=> Thioredoxin + CDP (R02024, EC 1.17.4.1). Catalysed by ribonucleoside-diphosphate reductase alpha chain: D805_0178; ribonucleoside-diphosphate reductase beta chain: nrdF.
6) dCDP <=> dCTP. Reaction R02326. No gene is listed for this step.
7) New starting compound: UDP <=> dUDP. dUDP + Thioredoxin disulfide + H2O <=> Thioredoxin + UDP (R02018, EC 1.17.4.1). Catalysed by ribonucleoside-diphosphate reductase alpha chain: D805_0178; ribonucleoside-diphosphate reductase beta chain: nrdF.
8) dUDP <=> dUTP. Reaction R02331. No gene is listed for this step.

## Fatty acid biosynthesis, initiation (module M00082, partly present)
1) Acetyl-CoA <=> Malonyl-CoA. ATP + Acetyl-CoA + HCO3- <=> ADP + Orthophosphate + Malonyl-CoA (R00742, EC 6.4.1.2). Catalysed by acetyl-CoA/propionyl-CoA/long-chain acyl-CoA carboxylase, biotin carboxylase, biotin carboxyl carrier protein: D805_1223, D805_1520.
2) Malonyl-CoA <=> Malonyl-[acyl-carrier protein]. Malonyl-CoA + Acyl-carrier protein <=> CoA + Malonyl-[acyl-carrier protein] (R01626, EC 2.3.1.-). Catalysed by fatty acid synthase, bacteria type: D805_1518.
3) From the substrate of step 1: Acetyl-CoA <=> Acetyl-[acyl-carrier protein]. Acetyl-CoA + Acyl-carrier protein <=> CoA + Acetyl-[acyl-carrier protein] (R01624, EC 2.3.1.-). Catalysed by fatty acid synthase, bacteria type: D805_1518.
4) Acetyl-[acyl-carrier protein] + Malonyl-[acyl-carrier protein] <=> Acetoacetyl-[acp]. Reaction R04355 (D805_1518), as in step 1 of module M00083.

## Pyrimidine deoxyribonucleotide biosynthesis, UDP => dTTP (module M00938, partly present)
1) UDP <=> dUDP. Reaction R02018 (D805_0178, nrdF), as in step 7 of module M00053.
2) dUDP <=> dUTP. Reaction R02331. No gene is listed for this step.
3) dUTP <=> dUMP. dUTP + H2O <=> dUMP + Diphosphate (R02100, EC 3.6.1.23). Catalysed by dUTP diphosphatase: dut (D805_0748).
4) dUMP <=> dTMP. dUMP + 5,10-Methylenetetrahydrofolate <=> Dihydrofolate + dTMP (R02101, EC 2.1.1.45). Catalysed by thymidylate synthase: thyA (D805_1354).
5) dTMP <=> dTDP. ATP + dTMP <=> ADP + dTDP (R02094, EC 2.7.4.9). Catalysed by dTMP kinase: tmk1 (D805_0243), tmk2 (D805_0244).
6) dTDP <=> dTTP. Reaction R02093. No gene is listed for this step.

## Adenine ribonucleotide degradation, AMP => Urate (module M00958, partly present)
1) AMP <=> IMP. Reaction R00181. No gene is listed for this step.
2) IMP <=> Inosine. IMP + H2O <=> Inosine + Orthophosphate (R01126, EC 3.1.3.5). Catalysed by 5'-nucleotidase: D805_1604.
3) From the substrate of step 1: AMP <=> Adenosine. AMP + H2O <=> Adenosine + Orthophosphate (R00183, EC 3.1.3.5). Catalysed by 5'-nucleotidase: D805_1604.
4) Adenosine <=> Inosine. Adenosine + H2O <=> Inosine + Ammonia (R01560, EC 3.5.4.4). Catalysed by purine-nucleoside/S-methyl-5'-thioadenosine phosphorylase / adenosine deaminase: D805_1503.
5) Inosine <=> Hypoxanthine. Inosine + Orthophosphate <=> Hypoxanthine + alpha-D-Ribose 1-phosphate (R01863, EC 2.4.2.1). Catalysed by purine-nucleoside/S-methyl-5'-thioadenosine phosphorylase / adenosine deaminase: D805_1503.
6) Hypoxanthine <=> Xanthine. Reaction R01768 or R01769. No gene is listed for this step.
7) Xanthine <=> Urate. Reaction R02103 or R02107. No gene is listed for this step.

## Galactofuranan biosynthesis, decaprenyl phosphate + UDP-GlcNAc (+ dTDP-Rha/UDP-Galf) => GL-5 (module M00888, partly present)
1) Decaprenol phosphate + UDP-N-acetyl-D-glucosamine <=> GlcNAc-pyrophosphoryldecaprenol. UDP-N-acetyl-D-glucosamine + Decaprenol phosphate <=> UMP + GlcNAc-pyrophosphoryldecaprenol (R12075, EC 2.7.8.35). Catalysed by UDP-GlcNAc:undecaprenyl-phosphate/decaprenyl-phosphate GlcNAc-1-phosphate transferase: D805_1295.
2) GlcNAc-pyrophosphoryldecaprenol + dTDP-L-rhamnose <=> Rhamnosyl-N-acetyl-glucosaminyl-decaprenyl diphosphate. Reaction R12077. No gene is listed for this step.
3) Rhamnosyl-N-acetyl-glucosaminyl-decaprenyl diphosphate + UDP-alpha-D-galactofuranose <=> Glycolipid 3. UDP-alpha-D-galactofuranose + Rhamnosyl-N-acetyl-glucosaminyl-decaprenyl diphosphate <=> UDP + Glycolipid 3 (R12078, EC 2.4.1.287). Catalysed by rhamnopyranosyl-N-acetylglucosaminyl-diphospho-decaprenol beta-1,3/1,4-galactofuranosyltransferase: D805_1789.
4) Glycolipid 3 <=> Glycolipid 4. UDP-alpha-D-galactofuranose + Glycolipid 3 <=> UDP + Glycolipid 4 (R12079, EC 2.4.1.287). Catalysed by rhamnopyranosyl-N-acetylglucosaminyl-diphospho-decaprenol beta-1,3/1,4-galactofuranosyltransferase: D805_1789.
5) Glycolipid 4 <=> Glycolipid 5. UDP-alpha-D-galactofuranose + Glycolipid 4 <=> UDP + Glycolipid 5 (R12080, EC 2.4.1.288). Catalysed by galactofuranosylgalactofuranosylrhamnosyl-N-acetylglucosaminyl-diphospho-decaprenol beta-1,5/1,6-galactofuranosyltransferase: D805_0393.

## Phenylalanine biosynthesis, chorismate => phenylpyruvate => phenylalanine (module M00024, partly present)
1) Chorismate <=> Prephenate (R01715, EC 5.4.99.5). Catalysed by chorismate mutase: D805_1578; chorismate mutase / prephenate dehydratase: D805_0681.
2) Prephenate <=> Phenylpyruvate. Prephenate <=> Phenylpyruvate + H2O + CO2 (R01373, EC 4.2.1.51). Catalysed by chorismate mutase / prephenate dehydratase: D805_0681.
3) Phenylpyruvate <=> L-Phenylalanine. L-Phenylalanine + 2-Oxoglutarate <=> Phenylpyruvate + L-Glutamate (R00694, EC 2.6.1.1, 2.6.1.9). Catalysed by aspartate aminotransferase: D805_1529; histidinol-phosphate aminotransferase: D805_0586, D805_1470.

## Tyrosine biosynthesis, chorismate => HPP => tyrosine (module M00025, partly present)
1) Chorismate <=> Prephenate. Reaction R01715 (D805_1578, D805_0681), as in step 1 of module M00024.
2) Prephenate <=> 3-(4-Hydroxyphenyl)pyruvate. Prephenate + NAD+ <=> 3-(4-Hydroxyphenyl)pyruvate + CO2 + NADH + H+ (R01728, EC 1.3.1.12). Catalysed by prephenate dehydrogenase: D805_0682.
3) 3-(4-Hydroxyphenyl)pyruvate <=> L-Tyrosine. L-Tyrosine + 2-Oxoglutarate <=> 3-(4-Hydroxyphenyl)pyruvate + L-Glutamate (R00734, EC 2.6.1.1, 2.6.1.9). Catalysed by aspartate aminotransferase: D805_1529; histidinol-phosphate aminotransferase: D805_0586, D805_1470.

## GABA (gamma-Aminobutyrate) shunt (module M00027, partly present)
1) L-Glutamate <=> 4-Aminobutanoate. Reaction R00261. No gene is listed for this step.
2) 4-Aminobutanoate <=> Succinate semialdehyde. 4-Aminobutanoate + 2-Oxoglutarate <=> Succinate semialdehyde + L-Glutamate (R01648, EC 2.6.1.19). Catalysed by 4-aminobutyrate aminotransferase / (S)-3-amino-2-methylpropionate transaminase / 5-aminovalerate transaminase: D805_0474.
3) Succinate semialdehyde <=> Succinate. Succinate semialdehyde + NAD+ + H2O <=> Succinate + NADH + H+ (R00713, EC 1.2.1.16). Catalysed by succinate-semialdehyde dehydrogenase / glutarate-semialdehyde dehydrogenase: D805_1184. Alternatively: Succinate semialdehyde + NADP+ + H2O <=> Succinate + NADPH + H+ (R00714, EC 1.2.1.16, 1.2.1.79). Catalysed by succinate-semialdehyde dehydrogenase / glutarate-semialdehyde dehydrogenase: D805_1184.

## C10-C20 isoprenoid biosynthesis, bacteria (module M00364, partly present)
1) Dimethylallyl diphosphate + Isopentenyl diphosphate <=> Geranyl diphosphate. Dimethylallyl diphosphate + Isopentenyl diphosphate <=> Diphosphate + Geranyl diphosphate (R01658, EC 2.5.1.1). Catalysed by geranylgeranyl diphosphate synthase, type I: D805_0735.
2) Geranyl diphosphate + Isopentenyl diphosphate <=> trans,trans-Farnesyl diphosphate. Geranyl diphosphate + Isopentenyl diphosphate <=> Diphosphate + trans,trans-Farnesyl diphosphate (R02003, EC 2.5.1.10). Catalysed by geranylgeranyl diphosphate synthase, type I: D805_0735.
3) trans,trans-Farnesyl diphosphate + Isopentenyl diphosphate <=> Geranylgeranyl diphosphate. trans,trans-Farnesyl diphosphate + Isopentenyl diphosphate <=> Diphosphate + Geranylgeranyl diphosphate (R02061, EC 2.5.1.29). Catalysed by geranylgeranyl diphosphate synthase, type I: D805_0735.

## Adenine ribonucleotide biosynthesis, IMP => ADP,ATP (module M00049, partly present)
1) IMP <=> N6-(1,2-Dicarboxyethyl)-AMP. GTP + IMP + L-Aspartate <=> GDP + Orthophosphate + N6-(1,2-Dicarboxyethyl)-AMP (R01135, EC 6.3.4.4). Catalysed by adenylosuccinate synthase: D805_0100.
2) N6-(1,2-Dicarboxyethyl)-AMP <=> AMP. N6-(1,2-Dicarboxyethyl)-AMP <=> Fumarate + AMP (R01083, EC 4.3.2.2). Catalysed by adenylosuccinate lyase: D805_1145.
3) AMP <=> ADP. ATP + AMP <=> 2 ADP (R00127, EC 2.7.4.3). Catalysed by adenylate kinase: adk (D805_1430).
4) ADP <=> ATP. Reaction R00331. No gene is listed for this step.

## Pyrimidine ribonucleotide biosynthesis, UMP => UDP/UTP,CDP/CTP (module M00052, partly present)
1) UMP <=> UDP. ATP + UMP <=> ADP + UDP (R00158, EC 2.7.4.22). Catalysed by uridylate kinase: pyrH (D805_1013).
2) UDP <=> UTP. Reaction R00156. No gene is listed for this step.
3) UTP <=> CTP. ATP + UTP + Ammonia <=> ADP + Orthophosphate + CTP (R00571, EC 6.3.4.2). Catalysed by CTP synthase: pyrG (D805_0970). Alternatively: ATP + UTP + L-Glutamine + H2O <=> ADP + Orthophosphate + CTP + L-Glutamate (R00573, EC 6.3.4.2). Catalysed by CTP synthase: pyrG.
4) CTP <=> CDP. Reaction R00570. No gene is listed for this step.

## C1-unit interconversion, prokaryotes (module M00140, partly present)
1) Tetrahydrofolate <=> 5,10-Methylenetetrahydrofolate. Reaction R00945. No gene is listed for this step.
2) 5,10-Methylenetetrahydrofolate <=> 5,10-Methenyltetrahydrofolate. 5,10-Methylenetetrahydrofolate + NADP+ <=> 5,10-Methenyltetrahydrofolate + NADPH (R01220, EC 1.5.1.5). Catalysed by methylenetetrahydrofolate dehydrogenase (NADP+) / methenyltetrahydrofolate cyclohydrolase: D805_0875.
3) 5,10-Methenyltetrahydrofolate <=> 10-Formyltetrahydrofolate. 5,10-Methenyltetrahydrofolate + H2O <=> 10-Formyltetrahydrofolate + H+ (R01655, EC 3.5.4.9). Catalysed by methylenetetrahydrofolate dehydrogenase (NADP+) / methenyltetrahydrofolate cyclohydrolase: D805_0875.
4) 10-Formyltetrahydrofolate <=> Tetrahydrofolate. Tetrahydrofolate + Formate + ATP <=> ADP + Orthophosphate + 10-Formyltetrahydrofolate (R00943, EC 6.3.4.3). Catalysed by formate--tetrahydrofolate ligase: D805_0252.

## Isoleucine biosynthesis, pyruvate => 2-oxobutanoate (module M00535, partly present)
1) Pyruvate <=> (R)-2-Methylmalate. Reaction R07399. No gene is listed for this step.
2) (R)-2-Methylmalate <=> 2-Methylmaleate. (R)-2-Methylmalate <=> 2-Methylmaleate + H2O (R03896, EC 4.2.1.35). Catalysed by 3-isopropylmalate/(R)-2-methylmalate dehydratase large subunit: D805_0264; 3-isopropylmalate/(R)-2-methylmalate dehydratase small subunit: leuD.
3) 2-Methylmaleate <=> D-erythro-3-Methylmalate. 2-Methylmaleate + H2O <=> D-erythro-3-Methylmalate (R03898, EC 4.2.1.35). Catalysed by 3-isopropylmalate/(R)-2-methylmalate dehydratase large subunit: D805_0264; 3-isopropylmalate/(R)-2-methylmalate dehydratase small subunit: leuD.
4) D-erythro-3-Methylmalate <=> 2-Oxobutanoate. 2-Oxobutanoate + CO2 + NADH + H+ <=> D-erythro-3-Methylmalate + NAD+ (R00994, EC 1.1.1.85). Catalysed by 3-isopropylmalate dehydrogenase: D805_0426.

## Cysteine biosynthesis, methionine => cysteine (module M00609, partly present)
1) L-Methionine <=> S-Adenosyl-L-methionine. Orthophosphate + Diphosphate + S-Adenosyl-L-methionine <=> ATP + L-Methionine + H2O (R00177, EC 2.5.1.6). Catalysed by S-adenosylmethionine synthetase: D805_0511, D805_1161.
2) S-Adenosyl-L-methionine <=> S-Adenosyl-L-homocysteine. Reaction R10404. No gene is listed for this step.
3) S-Adenosyl-L-homocysteine <=> S-Ribosyl-L-homocysteine. S-Adenosyl-L-homocysteine + H2O <=> S-Ribosyl-L-homocysteine + Adenine (R00194, EC 3.2.2.9). Catalysed by adenosylhomocysteine nucleosidase: D805_0187, D805_1494.
4) S-Ribosyl-L-homocysteine <=> L-Homocysteine. S-Ribosyl-L-homocysteine <=> (S)-4,5-Dihydroxypentane-2,3-dione + L-Homocysteine (R01291, EC 4.4.1.21). Catalysed by S-ribosylhomocysteine lyase: D805_1233.
5) L-Homocysteine <=> L-Cystathionine. Reaction R10305. No gene is listed for this step.
6) L-Cystathionine <=> L-Cysteine. Reaction R01001. No gene is listed for this step.

## Thiamine salvage pathway, HMP/HET => TMP (module M00899, partly present)
1) 5-(2-Hydroxyethyl)-4-methylthiazole <=> 4-Methyl-5-(2-phosphooxyethyl)thiazole. ATP + 5-(2-Hydroxyethyl)-4-methylthiazole <=> ADP + 4-Methyl-5-(2-phosphooxyethyl)thiazole (R04448, EC 2.7.1.50). Catalysed by hydroxyethylthiazole kinase: D805_0559.
2) New starting compound: 4-Amino-5-hydroxymethyl-2-methylpyrimidine <=> 4-Amino-2-methyl-5-(phosphooxymethyl)pyrimidine. ATP + 4-Amino-5-hydroxymethyl-2-methylpyrimidine <=> ADP + 4-Amino-2-methyl-5-(phosphooxymethyl)pyrimidine (R03471, EC 2.7.1.49). Catalysed by hydroxymethylpyrimidine/phosphomethylpyrimidine kinase: D805_0557, D805_0716.
